Model Exported from COBRA Toolbox (emilpaulitz/PCM): Reactions with no subsystem (part 3 of 3)
Organism: an organism or community that the file does not name
670 reactions and 519 genes.

- prot_pool → prot_G00990 in the chloroplast. usage_prot_G00990, encoded by ATYo_0_4G16120.
- prot_pool → prot_G00993 in the chloroplast. usage_prot_G00993, encoded by ATYo_0_4G34810.
- prot_pool → prot_G00997 in the chloroplast. usage_prot_G00997, encoded by ATYo_0_4G27170.
- prot_pool → prot_G01013 in the chloroplast. usage_prot_G01013, encoded by ATYo_0_4G21890.
- prot_pool → prot_G01022 in the chloroplast. usage_prot_G01022, encoded by ATYo_0_4G41110.
- prot_pool → prot_G01029 in the chloroplast. usage_prot_G01029, encoded by ATYo_0_4G14960.
- prot_pool → prot_G01030 in the chloroplast. usage_prot_G01030, encoded by ATYo_0_4G43820.
- prot_pool → prot_G01040 in the chloroplast. usage_prot_G01040, encoded by ATYo_0_4G29340.
- prot_pool → prot_G01052 in the chloroplast. usage_prot_G01052, encoded by ATYo_0_4G28230.
- prot_pool → prot_G01055 in the chloroplast. usage_prot_G01055, encoded by ATYo_0_4G45310.
- prot_pool → prot_G01061 in the chloroplast. usage_prot_G01061, encoded by ATYo_0_4G10660.
- prot_pool → prot_G01063 in the chloroplast. usage_prot_G01063, encoded by ATYo_0_4G39930.
- prot_pool → prot_G01066 in the chloroplast. usage_prot_G01066, encoded by ATYo_0_4G36200.
- prot_pool → prot_G01073 in the chloroplast. usage_prot_G01073, encoded by ATYo_0_4G25990.
- prot_pool → prot_G01079 in the chloroplast. usage_prot_G01079, encoded by ATYo_0_4G13420.
- prot_pool → prot_G01082 in the chloroplast. usage_prot_G01082, encoded by ATYo_0_4G40450.
- prot_pool → prot_G01091 in the chloroplast. usage_prot_G01091, encoded by ATYo_0_4G12980.
- prot_pool → prot_G01093 in the chloroplast. usage_prot_G01093, encoded by ATYo_0_4G39360.
- prot_pool → prot_G01096 in the chloroplast. usage_prot_G01096, encoded by ATYo_0_4G32330.
- prot_pool → prot_G01097 in the chloroplast. usage_prot_G01097, encoded by ATYo_0_4G38360.
- prot_pool → prot_G01099 in the chloroplast. usage_prot_G01099, encoded by ATYo_0_4G14310.
- prot_pool → prot_G01108 in the chloroplast. usage_prot_G01108, encoded by ATYo_0_4G46230.
- prot_pool → prot_G01110 in the chloroplast. usage_prot_G01110, encoded by ATYo_0_4G20510.
- prot_pool → prot_G01116 in the chloroplast. usage_prot_G01116, encoded by ATYo_0_4G19900.
- prot_pool → prot_G01120 in the chloroplast. usage_prot_G01120, encoded by ATYo_0_4G31890.
- prot_pool → prot_G01130 in the chloroplast. usage_prot_G01130, encoded by ATYo_0_4G26040.
- prot_pool → prot_G01132 in the chloroplast. usage_prot_G01132, encoded by ATYo_0_4G43080.
- prot_pool → prot_G01135 in the chloroplast. usage_prot_G01135, encoded by ATYo_0_4G10540.
- prot_pool → prot_G01137 in the chloroplast. usage_prot_G01137, encoded by ATYo_0_4G37250.
- prot_pool → prot_G01138 in the chloroplast. usage_prot_G01138, encoded by ATYo_0_4G34250.
- prot_pool → prot_G01143 in the chloroplast. usage_prot_G01143, encoded by ATYo_0_4G13500.
- prot_pool → prot_G01160 in the chloroplast. usage_prot_G01160, encoded by ATYo_0_4G32980.
- prot_pool → prot_G01165 in the chloroplast. usage_prot_G01165, encoded by ATYo_0_4G41670.
- prot_pool → prot_G01166 in the chloroplast. usage_prot_G01166, encoded by ATYo_0_4G42260.
- prot_pool → prot_G01167 in the chloroplast. usage_prot_G01167, encoded by ATYo_0_4G41850.
- prot_pool → prot_G01170 in the chloroplast. usage_prot_G01170, encoded by ATYo_0_4G34480.
- prot_pool → prot_G01173 in the chloroplast. usage_prot_G01173, encoded by ATYo_0_4G29620.
- prot_pool → prot_G01176 in the chloroplast. usage_prot_G01176, encoded by ATYo_0_4G18750.
- prot_pool → prot_G01177 in the chloroplast. usage_prot_G01177, encoded by ATYo_0_4G21340.
- prot_pool → prot_G01186 in the chloroplast. usage_prot_G01186, encoded by ATYo_0_4G34380.
- prot_pool → prot_G01192 in the chloroplast. usage_prot_G01192, encoded by ATYo_0_4G22990.
- prot_pool → prot_G01204 in the chloroplast. usage_prot_G01204, encoded by ATYo_0_5G53010.
- prot_pool → prot_G01206 in the chloroplast. usage_prot_G01206, encoded by ATYo_0_5G23880.
- prot_pool → prot_G01211 in the chloroplast. usage_prot_G01211, encoded by ATYo_0_5G38050.
- prot_pool → prot_G01216 in the chloroplast. usage_prot_G01216, encoded by ATYo_0_5G55720.
- prot_pool → prot_G01222 in the chloroplast. usage_prot_G01222, encoded by ATYo_0_5G61350.
- prot_pool → prot_G01223 in the chloroplast. usage_prot_G01223, encoded by ATYo_0_5G29750.
- prot_pool → prot_G01226 in the chloroplast. usage_prot_G01226, encoded by ATYo_0_5G64740.
- prot_pool → prot_G01247 in the chloroplast. usage_prot_G01247, encoded by ATYo_0_5G60240.
- Adenosine 5-triphosphate + Sedoheptulose 7-phosphate + 0.0380345 prot_G01247 → Adenosine 5-diphosphate + H+, proton + Sedoheptulose 1,7-bisphosphate in the chloroplast. ATP:Sedoheptulose 7-phosphate 1-phosphotransferase (EC 2.7.1.11), encoded by ATYo_0_5G60240.
- prot_pool → prot_G01250 in the chloroplast. usage_prot_G01250, encoded by ATYo_0_5G42940.
- prot_pool → prot_G01254 in the chloroplast. usage_prot_G01254, encoded by ATYo_0_5G14280.
- prot_pool → prot_G01258 in the chloroplast. usage_prot_G01258, encoded by ATYo_0_5G26790.
- prot_pool → prot_G01259 in the chloroplast. usage_prot_G01259, encoded by ATYo_0_5G36690.
- prot_pool → prot_G01261 in the chloroplast. usage_prot_G01261, encoded by ATYo_0_5G24850.
- prot_pool → prot_G01264 in the chloroplast. usage_prot_G01264, encoded by ATYo_0_5G13660.
- prot_pool → prot_G01265 in the chloroplast. usage_prot_G01265, encoded by ATYo_0_5G38060.
- prot_pool → prot_G01277 in the chloroplast. usage_prot_G01277, encoded by ATYo_0_5G63420.
- prot_pool → prot_G01283 in the chloroplast. usage_prot_G01283, encoded by ATYo_0_5G50690.
- prot_pool → prot_G01291 in the chloroplast. usage_prot_G01291, encoded by ATYo_0_5G51760.
- prot_pool → prot_G01292 in the chloroplast. usage_prot_G01292, encoded by ATYo_0_5G14290.
- prot_pool → prot_G01301 in the chloroplast. usage_prot_G01301, encoded by ATYo_0_5G53600.
- prot_pool → prot_G01309 in the chloroplast. usage_prot_G01309, encoded by ATYo_0_5G20890.
- prot_pool → prot_G01316 in the chloroplast. usage_prot_G01316, encoded by ATYo_0_5G35790.
- prot_pool → prot_G01320 in the chloroplast. usage_prot_G01320, encoded by ATYo_0_5G17380.
- prot_pool → prot_G01322 in the chloroplast. usage_prot_G01322, encoded by ATYo_0_5G42910.
- prot_pool → prot_G01325 in the chloroplast. usage_prot_G01325, encoded by ATYo_0_5G13370.
- prot_pool → prot_G01326 in the chloroplast. usage_prot_G01326, encoded by ATYo_0_5G23890.
- prot_pool → prot_G01331 in the chloroplast. usage_prot_G01331, encoded by ATYo_0_5G18390.
- prot_pool → prot_G01334 in the chloroplast. usage_prot_G01334, encoded by ATYo_0_5G31020.
- prot_pool → prot_G01348 in the chloroplast. usage_prot_G01348, encoded by ATYo_0_5G51420.
- prot_pool → prot_G01350 in the chloroplast. usage_prot_G01350, encoded by ATYo_0_5G22500.
- prot_pool → prot_G01353 in the chloroplast. usage_prot_G01353, encoded by ATYo_0_5G12400.
- prot_pool → prot_G01358 in the chloroplast. usage_prot_G01358, encoded by ATYo_0_5G28440.
- prot_pool → prot_G01359 in the chloroplast. usage_prot_G01359, encoded by ATYo_0_5G62810.
- prot_pool → prot_G01360 in the chloroplast. usage_prot_G01360, encoded by ATYo_0_5G21380.
- prot_pool → prot_G01362 in the chloroplast. usage_prot_G01362, encoded by ATYo_0_5G10200.
- prot_pool → prot_G01376 in the chloroplast. usage_prot_G01376, encoded by ATYo_0_5G45060.
- prot_pool → prot_G01380 in the chloroplast. usage_prot_G01380, encoded by ATYo_0_5G56950.
- prot_pool → prot_G01385 in the chloroplast. usage_prot_G01385, encoded by ATYo_0_5G19120.
- prot_pool → prot_G01387 in the chloroplast. usage_prot_G01387, encoded by ATYo_0_5G21060.
- prot_pool → prot_G01388 in the chloroplast. usage_prot_G01388, encoded by ATYo_0_5G65050.
- prot_pool → prot_G01391 in the chloroplast. usage_prot_G01391, encoded by ATYo_0_5G57020.
- prot_pool → prot_G01398 in the chloroplast. usage_prot_G01398, encoded by ATYo_0_5G25590.
- prot_pool → prot_G01399 in the chloroplast. usage_prot_G01399, encoded by ATYo_0_5G24090.
- prot_pool → prot_G01403 in the chloroplast. usage_prot_G01403, encoded by ATYo_0_5G45410.
- prot_pool → prot_G01409 in the chloroplast. usage_prot_G01409, encoded by ATYo_0_5G65650.
- prot_pool → prot_G01411 in the chloroplast. usage_prot_G01411, encoded by ATYo_0_5G49220.
- prot_pool → prot_G01412 in the chloroplast. usage_prot_G01412, encoded by ATYo_0_5G17880.
- prot_pool → prot_G01413 in the chloroplast. usage_prot_G01413, encoded by ATYo_0_5G31130.
- prot_pool → prot_G01414 in the chloroplast. usage_prot_G01414, encoded by ATYo_0_5G47340.
- prot_pool → prot_G01415 in the chloroplast. usage_prot_G01415, encoded by ATYo_0_5G62550.
- prot_pool → prot_G01420 in the chloroplast. usage_prot_G01420, encoded by ATYo_0_5G20900.
- prot_pool → prot_G01423 in the chloroplast. usage_prot_G01423, encoded by ATYo_0_5G62080.
- prot_pool → prot_G01424 in the chloroplast. usage_prot_G01424, encoded by ATYo_0_5G23180.
- prot_pool → prot_G01426 in the chloroplast. usage_prot_G01426, encoded by ATYo_0_5G35890.
- prot_pool → prot_G01437 in the chloroplast. usage_prot_G01437, encoded by ATYo_0_5G64810.
- prot_pool → prot_G01445 in the chloroplast. usage_prot_G01445, encoded by ATYo_0_5G65170.
- prot_pool → prot_G01446 in the chloroplast. usage_prot_G01446, encoded by ATYo_0_5G24040.
- prot_pool → prot_G01450 in the chloroplast. usage_prot_G01450, encoded by ATYo_0_5G36250.
- prot_pool → prot_G01458 in the chloroplast. usage_prot_G01458, encoded by ATYo_0_5G12970.
- prot_pool → prot_G01459 in the chloroplast. usage_prot_G01459, encoded by ATYo_0_5G60060.
- prot_pool → prot_G01470 in the chloroplast. usage_prot_G01470, encoded by ATYo_0_5G20020.
- prot_pool → prot_G01480 in the chloroplast. usage_prot_G01480, encoded by ATYo_0_5G61860.
- prot_pool → prot_G01489 in the chloroplast. usage_prot_G01489, encoded by ATYo_0_5G16900.
- prot_pool → prot_G01493 in the chloroplast. usage_prot_G01493, encoded by ATYo_0_5G36110.
- prot_pool → prot_G01497 in the chloroplast. usage_prot_G01497, encoded by ATYo_0_5G21180.
- prot_pool → prot_G01501 in the chloroplast. usage_prot_G01501, encoded by ATYo_0_5G29380.
- prot_pool → prot_G01531 in the chloroplast. usage_prot_G01531, encoded by ATYo_0_5G52280.
- prot_pool → prot_G01551 in the chloroplast. usage_prot_G01551, encoded by ATYo_0_5G26240.
- prot_pool → prot_G01553 in the chloroplast. usage_prot_G01553, encoded by ATYo_0_5G41860.
- prot_pool → prot_O03042 in the chloroplast. usage_prot_O03042, encoded by AtCg00490.
- prot_pool → prot_O04921 in the chloroplast. usage_prot_O04921, encoded by At2g30390.
- prot_pool → prot_O22229 in the chloroplast. usage_prot_O22229, encoded by At2g41680.
- prot_pool → prot_O22682 in the chloroplast. usage_prot_O22682, encoded by At3g03630.
- prot_pool → prot_O23141 in the chloroplast. usage_prot_O23141, encoded by At4g34710.
- prot_pool → prot_O23247 in the chloroplast. usage_prot_O23247, encoded by At4g26300.
- prot_pool → prot_O23324 in the chloroplast. usage_prot_O23324, encoded by At4g14680.
- prot_pool → prot_O23553 in the chloroplast. usage_prot_O23553, encoded by At4g17090.
- prot_pool → prot_O48593 in the chloroplast. usage_prot_O48593, encoded by At4g17300.
- prot_pool → prot_O48741 in the chloroplast. usage_prot_O48741, encoded by At1g03630.
- prot_pool → prot_O48782 in the chloroplast. usage_prot_O48782, encoded by At2g26670.
- prot_pool → prot_O49196 in the chloroplast. usage_prot_O49196, encoded by At4g39940.
- prot_pool → prot_O49203 in the chloroplast. usage_prot_O49203, encoded by At4g11010.
- prot_pool → prot_O49675 in the chloroplast. usage_prot_O49675, encoded by At4g19170.
- 15-cis-Phytoene + 2 Plastoquinone-9 + 0.213795 prot_O49675 → 9,9'-dicis-zeta-Carotene + 2 Plastoquinol-9 in the chloroplast. R07510 (EC 1.14.99.-), encoded by At4g19170. Imported from aragem model, gpr from Uniprot; Modified to account for stoichiometry; Mechanism unknown
- prot_pool → prot_O64903 in the chloroplast. usage_prot_O64903, encoded by At5g63310.
- prot_pool → prot_O65572 in the chloroplast. usage_prot_O65572, encoded by At3g63520.
- 15-cis-Phytoene + 2 Plastoquinone-9 + 0.625033 prot_O65572 → 9,9'-dicis-zeta-Carotene + 2 Plastoquinol-9 in the chloroplast. R07510 (EC 1.14.99.-), encoded by At3g63520. Imported from aragem model, gpr from Uniprot; Modified to account for stoichiometry; Mechanism unknown
- prot_pool → prot_O82392 in the chloroplast. usage_prot_O82392, encoded by At2g29630.
- prot_pool → prot_P0DI07 in the chloroplast. usage_prot_P0DI07, encoded by At1g71920.
- prot_pool → prot_P21218 in the chloroplast. usage_prot_P21218, encoded by At4g27440.
- prot_pool → prot_P25853 in the chloroplast. usage_prot_P25853, encoded by At4g15210.
- prot_pool → prot_P31166 in the chloroplast. usage_prot_P31166, encoded by At1g27450.
- prot_pool → prot_P32068 in the chloroplast. usage_prot_P32068, encoded by At5g05730.
- prot_pool → prot_P34802 in the chloroplast. usage_prot_P34802, encoded by At4g36810.
- prot_pool → prot_P37271 in the chloroplast. usage_prot_P37271, encoded by At5g17230.
- 2 Geranylgeranyl_diphosphate + 248.688 prot_P37271 → 2 Diphosphate, Pyrophosphate + all-trans-Phytoene in the chloroplast. geranylgeranyl-diphosphate:geranylgeranyl-diphosphate geranylgeranyltransferase (EC 2.5.1.32), encoded by At5g17230. Imported from aragem model, gpr from Uniprot
- prot_pool → prot_P42043 in the chloroplast. usage_prot_P42043, encoded by At5g26030.
- prot_pool → prot_P46248 in the chloroplast. usage_prot_P46248, encoded by At4g31990.
- prot_pool → prot_P46416 in the chloroplast. usage_prot_P46416, encoded by At5g27380.
- prot_pool → prot_P46644 in the chloroplast. usage_prot_P46644, encoded by At5g11520.
- prot_pool → prot_P47999 in the chloroplast. usage_prot_P47999, encoded by At2g43750.
- prot_pool → prot_P52422 in the chloroplast. usage_prot_P52422, encoded by At1g31220.
- prot_pool → prot_P53780 in the chloroplast. usage_prot_P53780, encoded by At3g57050.
- prot_pool → prot_P55217 in the chloroplast. usage_prot_P55217, encoded by At3g01120.
- prot_pool → prot_P55230 in the chloroplast. usage_prot_P55230, encoded by At1g27680.
- prot_pool → prot_P56761 in the chloroplast. usage_prot_P56761, encoded by AtCg00270.
- prot_pool → prot_P56765 in the chloroplast. usage_prot_P56765, encoded by AtCg00500.
- prot_pool → prot_P56766 in the chloroplast. usage_prot_P56766, encoded by AtCg00350.
- prot_pool → prot_P56767 in the chloroplast. usage_prot_P56767, encoded by AtCg00340.
- prot_pool → prot_P56768 in the chloroplast. usage_prot_P56768, encoded by AtCg00510.
- prot_pool → prot_P56769 in the chloroplast. usage_prot_P56769, encoded by AtCg00630.
- prot_pool → prot_P56777 in the chloroplast. usage_prot_P56777, encoded by AtCg00680.
- prot_pool → prot_P56778 in the chloroplast. usage_prot_P56778, encoded by AtCg00280.
- prot_pool → prot_P56779 in the chloroplast. usage_prot_P56779, encoded by AtCg00580.
- prot_pool → prot_P56780 in the chloroplast. usage_prot_P56780, encoded by AtCg00710.
- prot_pool → prot_P56781 in the chloroplast. usage_prot_P56781, encoded by AtCg00550.
- prot_pool → prot_P56782 in the chloroplast. usage_prot_P56782, encoded by AtCg00070.
- prot_pool → prot_P56790 in the chloroplast. usage_prot_P56790, encoded by AtCg00300.
- prot_pool → prot_P60129 in the chloroplast. usage_prot_P60129, encoded by AtCg00560.
- prot_pool → prot_P61839 in the chloroplast. usage_prot_P61839, encoded by AtCg00690.
- prot_pool → prot_P62090 in the chloroplast. usage_prot_P62090, encoded by AtCg01060.
- prot_pool → prot_P62095 in the chloroplast. usage_prot_P62095, encoded by AtCg00570.
- prot_pool → prot_P62100 in the chloroplast. usage_prot_P62100, encoded by AtCg00080.
- prot_pool → prot_P62109 in the chloroplast. usage_prot_P62109, encoded by AtCg00220.
- prot_pool → prot_P62113 in the chloroplast. usage_prot_P62113, encoded by AtCg00700.
- prot_pool → prot_P83755 in the chloroplast. usage_prot_P83755, encoded by AtCg00020.
- prot_pool → prot_P93740 in the chloroplast. usage_prot_P93740, encoded by At2g42070.
- prot_pool → prot_P93832 in the chloroplast. usage_prot_P93832, encoded by At1g80560.
- prot_pool → prot_P93836 in the chloroplast. usage_prot_P93836, encoded by At1g06570.
- prot_pool → prot_Q00917 in the chloroplast. usage_prot_Q00917, encoded by At5g49190.
- prot_pool → prot_Q0WUA3 in the chloroplast. usage_prot_Q0WUA3, encoded by At1g60600.
- prot_pool → prot_Q0WWW9 in the chloroplast. usage_prot_Q0WWW9, encoded by At5g59250.
- prot_pool → prot_Q15KI9 in the chloroplast. usage_prot_Q15KI9, encoded by At1g68890/At1g68900.
- prot_pool → prot_Q1ACB3 in the chloroplast. usage_prot_Q1ACB3, encoded by At3g11945.
- prot_pool → prot_Q1H537 in the chloroplast. usage_prot_Q1H537, encoded by At5g18660.
- prot_pool → prot_Q38802 in the chloroplast. usage_prot_Q38802, encoded by At4g02780.
- prot_pool → prot_Q38814 in the chloroplast. usage_prot_Q38814, encoded by At5g54770.
- prot_pool → prot_Q38932 in the chloroplast. usage_prot_Q38932, encoded by At5g57030.
- prot_pool → prot_Q38933 in the chloroplast. usage_prot_Q38933, encoded by At3g10230.
- prot_pool → prot_Q39101 in the chloroplast. usage_prot_Q39101, encoded by At5g01600.
- prot_pool → prot_Q39249 in the chloroplast. usage_prot_Q39249, encoded by At1g08550.
- 2 Ascorbate + Violaxanthin + 0.0157742 prot_Q39249 → 2 H2O, water + 2 Dehydroascorbate + Zeaxanthin in the chloroplast. violaxanthin:ascorbate oxidoreductase (EC 1.23.5.1), encoded by At1g08550. Imported from aragem model, gpr from Uniprot
- prot_pool → prot_Q3ED65 in the chloroplast. usage_prot_Q3ED65, encoded by At1g23360.
- prot_pool → prot_Q3KTM0 in the chloroplast. usage_prot_Q3KTM0, encoded by At5g49740.
- NADH + 2 Fe3+ + 1.73099 prot_Q3KTM0 → H+, proton + 2 Fe2+ + NAD+ in the chloroplast. Fe2+:NAD+ oxidoreductase; (EC 1.16.1.7), encoded by At5g49740. Imported from aragem model, gpr from Uniprot
- prot_pool → prot_Q42536 in the chloroplast. usage_prot_Q42536, encoded by At5g54190.
- prot_pool → prot_Q42561 in the chloroplast. usage_prot_Q42561, encoded by At3g25110.
- prot_pool → prot_Q42565 in the chloroplast. usage_prot_Q42565, encoded by At1g25220.
- prot_pool → prot_Q42601 in the chloroplast. usage_prot_Q42601, encoded by At1g29900.
- prot_pool → prot_Q43295 in the chloroplast. usage_prot_Q43295, encoded by At2g14750.
- prot_pool → prot_Q43870 in the chloroplast. usage_prot_Q43870, encoded by At1g19920.
- prot_pool → prot_Q56X52 in the chloroplast. usage_prot_Q56X52, encoded by At4g22260.
- prot_pool → prot_Q56Y42 in the chloroplast. usage_prot_Q56Y42, encoded by At5g53580.
- prot_pool → prot_Q5M731 in the chloroplast. usage_prot_Q5M731, encoded by At1g22940.
- prot_pool → prot_Q66WT5 in the chloroplast. usage_prot_Q66WT5, encoded by At4g11910.
- prot_pool → prot_Q6NPM8 in the chloroplast. usage_prot_Q6NPM8, encoded by At4g39120.
- prot_pool → prot_Q76FS5 in the chloroplast. usage_prot_Q76FS5, encoded by At1g17050.
- prot_pool → prot_Q7X9V3 in the chloroplast. usage_prot_Q7X9V3, encoded by At1g32070.
- prot_pool → prot_Q7XA78 in the chloroplast. usage_prot_Q7XA78, encoded by At1g03055.
- prot_pool → prot_Q7XJM2 in the chloroplast. usage_prot_Q7XJM2, encoded by At2g44990.
- prot_pool → prot_Q84JF0 in the chloroplast. usage_prot_Q84JF0, encoded by At5g67520.
- prot_pool → prot_Q84JF4 in the chloroplast. usage_prot_Q84JF4, encoded by At2g22910.
- prot_pool → prot_Q84R11 in the chloroplast. usage_prot_Q84R11, encoded by At3g17470.
- prot_pool → prot_Q84UV0 in the chloroplast. usage_prot_Q84UV0, encoded by At1g61680.
- prot_pool → prot_Q8GUN2 in the chloroplast. usage_prot_Q8GUN2, encoded by At3g56490.
- prot_pool → prot_Q8GXR9 in the chloroplast. usage_prot_Q8GXR9, encoded by At5g08740.
- prot_pool → prot_Q8L493 in the chloroplast. usage_prot_Q8L493, encoded by At5g57850.
- prot_pool → prot_Q8L762 in the chloroplast. usage_prot_Q8L762, encoded by At2g32290.
- prot_pool → prot_Q8L785 in the chloroplast. usage_prot_Q8L785, encoded by At3g48110.
- prot_pool → prot_Q8LAH8 in the chloroplast. usage_prot_Q8LAH8, encoded by At4g23900.
- prot_pool → prot_Q8LDU4 in the chloroplast. usage_prot_Q8LDU4, encoded by At4g37000.
- prot_pool → prot_Q8LE52 in the chloroplast. usage_prot_Q8LE52, encoded by At5g16710.
- prot_pool → prot_Q8RUF8 in the chloroplast. usage_prot_Q8RUF8, encoded by At5g12040.
- prot_pool → prot_Q8RWT8 in the chloroplast. usage_prot_Q8RWT8, encoded by At1g11870.
- prot_pool → prot_Q8RX72 in the chloroplast. usage_prot_Q8RX72, encoded by At4g30910.
- prot_pool → prot_Q8RXE9 in the chloroplast. usage_prot_Q8RXE9, encoded by At2g25840.
- prot_pool → prot_Q8RXK8 in the chloroplast. usage_prot_Q8RXK8, encoded by At5g49030.
- prot_pool → prot_Q8RYE9 in the chloroplast. usage_prot_Q8RYE9, encoded by At2g33255.
- prot_pool → prot_Q8S948 in the chloroplast. usage_prot_Q8S948, encoded by At1g78510.
- prot_pool → prot_Q8VWJ1 in the chloroplast. usage_prot_Q8VWJ1, encoded by At2g18950.
- prot_pool → prot_Q8VY26 in the chloroplast. usage_prot_Q8VY26, encoded by At4g32810.
- prot_pool → prot_Q8VY77 in the chloroplast. usage_prot_Q8VY77, encoded by At1g27695.
- prot_pool → prot_Q8VYJ1 in the chloroplast. usage_prot_Q8VYJ1, encoded by At1g30520.
- prot_pool → prot_Q8VYW2 in the chloroplast. usage_prot_Q8VYW2, encoded by At5g18670.
- prot_pool → prot_Q8W033 in the chloroplast. usage_prot_Q8W033, encoded by At4g34240.
- prot_pool → prot_Q8W593 in the chloroplast. usage_prot_Q8W593, encoded by At1g67280.
- prot_pool → prot_Q93Z53 in the chloroplast. usage_prot_Q93Z53, encoded by At1g32440.
- prot_pool → prot_Q944P7 in the chloroplast. usage_prot_Q944P7, encoded by At4g30920.
- prot_pool → prot_Q94A82 in the chloroplast. usage_prot_Q94A82, encoded by At5g20070.
- prot_pool → prot_Q94AF2 in the chloroplast. usage_prot_Q94AF2, encoded by At5g19150.
- prot_pool → prot_Q94F00 in the chloroplast. usage_prot_Q94F00, encoded by At1g31190.
- prot_pool → prot_Q94FY7 in the chloroplast. usage_prot_Q94FY7, encoded by At4g32770.
- prot_pool → prot_Q94JM2 in the chloroplast. usage_prot_Q94JM2, encoded by At3g06200.
- prot_pool → prot_Q9C524 in the chloroplast. usage_prot_Q9C524, encoded by At1g66430.
- prot_pool → prot_Q9C5U8 in the chloroplast. usage_prot_Q9C5U8, encoded by At5g63890.
- prot_pool → prot_Q9C666 in the chloroplast. usage_prot_Q9C666, encoded by At1g26220.
- prot_pool → prot_Q9C9L4 in the chloroplast. usage_prot_Q9C9L4, encoded by At1g69720.
- prot_pool → prot_Q9CA67 in the chloroplast. usage_prot_Q9CA67, encoded by At1g74470.
- prot_pool → prot_Q9FE37 in the chloroplast. usage_prot_Q9FE37, encoded by At1g24909.
- prot_pool → prot_Q9FFC7 in the chloroplast. usage_prot_Q9FFC7, encoded by At5g22800.
- prot_pool → prot_Q9FJM5 in the chloroplast. usage_prot_Q9FJM5, encoded by At5g57890.
- prot_pool → prot_Q9FK88 in the chloroplast. usage_prot_Q9FK88, encoded by At5g22510.
- prot_pool → prot_Q9FKS0 in the chloroplast. usage_prot_Q9FKS0, encoded by At5g40870.
- prot_pool → prot_Q9FLW9 in the chloroplast. usage_prot_Q9FLW9, encoded by At5g52920.
- prot_pool → prot_Q9FMT1 in the chloroplast. usage_prot_Q9FMT1, encoded by At5g14200.
- prot_pool → prot_Q9FN41 in the chloroplast. usage_prot_Q9FN41, encoded by At5g53850.
- prot_pool → prot_Q9FXK1 in the chloroplast. usage_prot_Q9FXK1, encoded by At1g24807.
- prot_pool → prot_Q9FYC2 in the chloroplast. usage_prot_Q9FYC2, encoded by At3g44880.
- prot_pool → prot_Q9FYR6 in the chloroplast. usage_prot_Q9FYR6, encoded by At5g52520.
- prot_pool → prot_Q9LHR4 in the chloroplast. usage_prot_Q9LHR4, encoded by At3g32040.
- prot_pool → prot_Q9LI77 in the chloroplast. usage_prot_Q9LI77, encoded by At3g25660.
- prot_pool → prot_Q9LIA0 in the chloroplast. usage_prot_Q9LIA0, encoded by At3g29430.
- prot_pool → prot_Q9LIK0 in the chloroplast. usage_prot_Q9LIK0, encoded by At3g22960.
- prot_pool → prot_Q9LIK9 in the chloroplast. usage_prot_Q9LIK9, encoded by At3g22890.
- prot_pool → prot_Q9LJE2 in the chloroplast. usage_prot_Q9LJE2, encoded by At3g13490.
- prot_pool → prot_Q9LK34 in the chloroplast. usage_prot_Q9LK34, encoded by At3g27190.
- prot_pool → prot_Q9LMR3 in the chloroplast. usage_prot_Q9LMR3, encoded by At1g15710.
- prot_pool → prot_Q9LQC0 in the chloroplast. usage_prot_Q9LQC0, encoded by At1g58300.
- prot_pool → prot_Q9LRR0 in the chloroplast. usage_prot_Q9LRR0, encoded by At3g14510.
- prot_pool → prot_Q9LSA9 in the chloroplast. usage_prot_Q9LSA9, encoded by At3g18680.
- prot_pool → prot_Q9LTX3 in the chloroplast. usage_prot_Q9LTX3, encoded by At5g49970.
- prot_pool → prot_Q9LUD9 in the chloroplast. usage_prot_Q9LUD9, encoded by At3g14550.
- prot_pool → prot_Q9LUE1 in the chloroplast. usage_prot_Q9LUE1, encoded by At3g14530.
- prot_pool → prot_Q9LV03 in the chloroplast. usage_prot_Q9LV03, encoded by At5g53460.
- prot_pool → prot_Q9LVI9 in the chloroplast. usage_prot_Q9LVI9, encoded by At3g17810.
- prot_pool → prot_Q9LVJ3 in the chloroplast. usage_prot_Q9LVJ3, encoded by At3g14050.
- prot_pool → prot_Q9LY74 in the chloroplast. usage_prot_Q9LY74, encoded by At3g63410.
- prot_pool → prot_Q9LYN2 in the chloroplast. usage_prot_Q9LYN2, encoded by At3g56090.
- prot_pool → prot_Q9M2T9 in the chloroplast. usage_prot_Q9M2T9, encoded by At3g55400.
- prot_pool → prot_Q9M336 in the chloroplast. usage_prot_Q9M336, encoded by At3g53900.
- prot_pool → prot_Q9M591 in the chloroplast. usage_prot_Q9M591, encoded by At3g56940.
- prot_pool → prot_Q9M876 in the chloroplast. usage_prot_Q9M876, encoded by At3g02660.
- prot_pool → prot_Q9M903 in the chloroplast. usage_prot_Q9M903, encoded by At3g06960.
- prot_pool → prot_Q9M9V6 in the chloroplast. usage_prot_Q9M9V6, encoded by At1g18870.
- prot_pool → prot_Q9M9Y8 in the chloroplast. usage_prot_Q9M9Y8, encoded by At1g06820.
- prot_pool → prot_Q9S756 in the chloroplast. usage_prot_Q9S756, encoded by At2g40300.
- prot_pool → prot_Q9S795 in the chloroplast. usage_prot_Q9S795, encoded by At1g74920.
- prot_pool → prot_Q9S7D8 in the chloroplast. usage_prot_Q9S7D8, encoded by At5g43780.
- prot_pool → prot_Q9S7H8 in the chloroplast. usage_prot_Q9S7H8, encoded by At1g74710.
- prot_pool → prot_Q9SA14 in the chloroplast. usage_prot_Q9SA14, encoded by At1g31180.
- prot_pool → prot_Q9SAC0 in the chloroplast. usage_prot_Q9SAC0, encoded by At1g10830.
- prot_pool → prot_Q9SAK2 in the chloroplast. usage_prot_Q9SAK2, encoded by At1g79460.
- prot_pool → prot_Q9SCY0 in the chloroplast. usage_prot_Q9SCY0, encoded by At5g51820.
- prot_pool → prot_Q9SD76 in the chloroplast. usage_prot_Q9SD76, encoded by At3g46970.
- prot_pool → prot_Q9SI64 in the chloroplast. usage_prot_Q9SI64, encoded by At2g16500.
- prot_pool → prot_Q9SIE1 in the chloroplast. usage_prot_Q9SIE1, encoded by At2g22250.
- prot_pool → prot_Q9SJ89 in the chloroplast. usage_prot_Q9SJ89, encoded by At2g04700.
- prot_pool → prot_Q9SLA8 in the chloroplast. usage_prot_Q9SLA8, encoded by At2g05990.
- prot_pool → prot_Q9SNY3 in the chloroplast. usage_prot_Q9SNY3, encoded by At5g66280.
- prot_pool → prot_Q9SR43 in the chloroplast. usage_prot_Q9SR43, encoded by At3g09150.
- prot_pool → prot_Q9SRL5 in the chloroplast. usage_prot_Q9SRL5, encoded by At3g11050.
- prot_pool → prot_Q9SV64 in the chloroplast. usage_prot_Q9SV64, encoded by At4g13050.
- prot_pool → prot_Q9SV68 in the chloroplast. usage_prot_Q9SV68, encoded by At4g13010.
- prot_pool → prot_Q9SYH1 in the chloroplast. usage_prot_Q9SYH1, encoded by At1g54130.
- prot_pool → prot_Q9SZ54 in the chloroplast. usage_prot_Q9SZ54, encoded by At4g31870.
- prot_pool → prot_Q9SZ63 in the chloroplast. usage_prot_Q9SZ63, encoded by At4g11980.
- prot_pool → prot_Q9SZR0 in the chloroplast. usage_prot_Q9SZR0, encoded by At4g29890.
- prot_pool → prot_Q9ZPF5 in the chloroplast. usage_prot_Q9ZPF5, encoded by At4g08870.
- prot_pool → prot_Q9ZSK1 in the chloroplast. usage_prot_Q9ZSK1, encoded by At1g64970.
- prot_pool → prot_Q9ZU77 in the chloroplast. usage_prot_Q9ZU77, encoded by At2g18620.
- prot_pool → prot_Q9ZUC1 in the chloroplast. usage_prot_Q9ZUC1, encoded by At1g23740.
- prot_pool → prot_Q9ZUR7 in the chloroplast. usage_prot_Q9ZUR7, encoded by At2g37500.
- prot_pool → prot_standard in the chloroplast. usage_prot_standard, encoded by std [standard].
- L-Valine + (S)-3-Methyl-2-oxopentanoic acid + 0.447846 prot_standard → H+, proton + L-Isoleucine + 3-Methyl-2-oxobutanoate in the chloroplast. valine:(S)-3-methyl-2-oxopentanoate aminotransferase (EC 2.6.1.32), no gene assigned. Evidence and GPR from Uniprot or BRENDA
- FADH2 + NAD+ + 0.447846 prot_standard → NADH + FAD; Flavin adenine dinucleotide + H+, proton in the chloroplast. FADH2:NAD+ oxidoreductase (EC 1.5.1.36, 1.5.1.37, 1.5.1.45), no gene assigned. Added for modeling purpose. Some way of activating FAD must be present